AUG25_reduced_model_CF_ZeLa_P4_Bio148 (LewisLabUCSD/iCHO3K): UREA CYCLE
Organism: an organism or community that the file does not name
19 reactions and 24 genes.

1. glycine amidinotransferase (c), EC 2.1.4.1
   l-argininium(1+) + glycine <=> ornithine + guanidinoacetate  (cytosol)
   Genes: Gatm

2. guanidinoacetate N-methyltransferase (c), EC 2.1.1.2
   s-adenosyl-l-methionine + guanidinoacetate <=> H+ + s-adenosyl-l-homocysteine + creatine cytosol  (cytosol)
   Genes: Gamt

3. Ornithine Decarboxylase, EC 4.1.1.17
   H+ + ornithine => co2 + putrescine  (cytosol)
   Genes: Odc1

4. GapFill-R01920, EC 2.5.1.16
   s-adenosylmethioninamine + putrescine <=> H+ + 5-methylthioadenosine + spermidine  (cytosol)
   Genes: Srm

5. RE1897, EC 2.5.1.46
   NAD+ + spermidine <=> H+ + NADH + dehydrospermidine  (cytosol)
   Genes: Dhps

6. dehydrospermidine:N-4-aminobutylidenetransferase
   dehydrospermidine <=> 1 3 diaminopropane c3h12n2 + 1-pyrrolinium  (cytosol)
   Genes: Dhps

7. 4-Aminobutanal dehydratase, EC 2.6.1.82
   4-aminobutanal <=> h2o + 1-pyrrolinium  (cytosol)

8. spermine synthase, EC 2.5.1.16, 2.5.1.22
   s-adenosylmethioninamine + spermidine => H+ + 5-methylthioadenosine + spermine c10h30n4  (cytosol)
   Genes: Sms or LOC100769680 or LOC100765797 or LOC100769528

9. HCO3 equilibration reaction, EC 4.2.1.1
   h2o + co2 <=> H+ + bicarbonate  (cytosol)
   Genes: Ca2 or Ca3 or Ca1 or Ca13 or Ca4 or Ca7 or Ca12 or Ca14

10. HCO3 equilibration reaction, mitochondrial, EC 4.2.1.1
   h2o + co2 <=> H+ + bicarbonate  (mitochondrion)
   Genes: Ca5a or Ca5b

11. pyrroline-5-carboxylate reductase, EC 1.5.1.2, 1.5.99.8
   2 H+ + NADH + 1-pyrroline-5-carboxylate => NAD+ + l-proline  (cytosol)
   Genes: Pycr2 or Pycr3

12. RE0688
   o2 + h2o + spermine c10h30n4 => spermine monoaldehyde + hydrogen peroxide + ammonium  (extracellular space)
   Genes: LOC100771382 or LOC100763954 or Aoc3

13. RE0827
   o2 + h2o + spermine monoaldehyde => hydrogen peroxide + ammonium + spermine dialdehyde  (extracellular space)
   Genes: LOC100771382 or LOC100763954 or Aoc3

14. RE0688
   h2o + o2 + spermine(4+) => hydrogen peroxide + ammonium + spermine monoaldehyde  (peroxisome)
   Genes: LOC100763954

15. RE0827
   h2o + o2 + spermine monoaldehyde => hydrogen peroxide + ammonium + spermine dialdehyde  (peroxisome)
   Genes: LOC100763954

16. RE0689
   o2 + h2o + spermidine => hydrogen peroxide + ammonium + spermidine monoaldehyde 2  (extracellular space)
   Genes: LOC100771382 or LOC100763954 or Aoc3

17. RE0690
   o2 + h2o + spermidine monoaldehyde 2 => hydrogen peroxide + ammonium + spermidine dialdehyde  (extracellular space)
   Genes: LOC100771382 or LOC100763954 or Aoc3

18. RE0828
   o2 + h2o + spermidine => hydrogen peroxide + ammonium + spermidine monoaldehyde 1  (extracellular space)
   Genes: LOC100771382 or LOC100763954 or Aoc3

19. RE3367
   o2 + h2o + spermidine monoaldehyde 1 => hydrogen peroxide + ammonium + spermidine dialdehyde  (extracellular space)
   Genes: LOC100771382 or LOC100763954